One subsystem of Geobacillus_kaustophilus_HTA426_SEED_model (yw595/SEED), a genome-scale metabolic model of Geobacillus kaustophilus HTA426: 6 reactions and 7 genes.

- H+ + L-Threonine phosphate => CO2 + (R)-1-Aminopropan-2-yl phosphate in the cytosol. L-threonine-O-3-phosphate carboxy-lyase (EC 4.1.1.81), encoded by peg.1078.
- Nicotinate ribonucleotide + Dimethylbenzimidazole <=> H+ + Niacin + alpha-Ribazole 5'-phosphate in the cytosol. Nicotinate-nucleotide:dimethylbenzimidazole (EC 2.4.2.21), encoded by peg.642.
- ATP + Cob(I)yrinate diamide <=> Triphosphate + Adenosyl cobyrinate diamide in the cytosol. ATP:cob(I)yrinic acid-a,c-diamide Cobeta-adenosyltransferase (EC 2.5.1.17), encoded by (peg.1067) or (peg.640).
- 4 H2O + 4 ATP + 4 L-Glutamine + Adenosyl cobyrinate diamide <=> 4 ADP + 4 Phosphate + 4 L-Glutamate + 4 H+ + Adenosylcobyric acid in the cytosol. adenosylcobyric acid synthase (glutamine-hydrolysing) (EC 6.3.5.10), encoded by peg.644.
- GTP + H+ + Adenosyl cobinamide phosphate <=> PPi + Adenosylcobinamide-GDP in the cytosol. Adenosyl cobinamide phosphate guanyltransferase (EC 2.7.7.62), encoded by peg.1077.
- alpha-Ribazole + Adenosylcobinamide-GDP <=> GMP + Calomide in the cytosol. Adenosylcobalamin 5'-phosphate synthase (EC 2.7.8.26), encoded by peg.1070.

Genes: peg.1078, peg.642, peg.1067, peg.640, peg.1070, peg.1077, peg.644

Subsystem: Cobalamin synthesis